LUCA_v0.0 (jnsturgis/LUCA_model): Purine metabolism
Organism: an organism or community that the file does not name
23 reactions.
The model file names no subsystems; reactions are grouped by the subsystem or pathway that their identifiers have in BiGG, VMH, KEGG or MetaCyc, so a group may be only a fragment of its pathway.

1. KEGG R00127
   ATP + AMP -> 2 ADP  (compartment i)

2. KEGG R00333
   Nucleoside triphosphate + AMP -> NDP + ADP  (compartment i)

3. KEGG R00330
   ATP + GDP -> ADP + GTP  (compartment i)

4. KEGG R00430
   GDP + Phosphoenolpyruvate -> GTP + Pyruvate  (compartment i)

5. KEGG R01072
   L-Glutamine + 5-Phospho-alpha-D-ribose 1-diphosphate + H2O -> 5-Phosphoribosylamine + Diphosphate + L-Glutamate  (compartment i)

6. KEGG R04144
   ATP + 5-Phosphoribosylamine + Glycine -> ADP + Orthophosphate + 5'-Phosphoribosylglycinamide  (compartment i)

7. KEGG R04325
   10-Formyltetrahydrofolate + 5'-Phosphoribosylglycinamide -> Tetrahydrofolate + 5'-Phosphoribosyl-N-formylglycinamide  (compartment i)

8. KEGG R04463
   ATP + 5'-Phosphoribosyl-N-formylglycinamide + L-Glutamine + H2O -> ADP + Orthophosphate + 2-(Formamido)-N1-(5'-phosphoribosyl)acetamidine + L-Glutamate  (compartment i)

9. KEGG R04208
   ATP + 2-(Formamido)-N1-(5'-phosphoribosyl)acetamidine -> ADP + Orthophosphate + Aminoimidazole ribotide  (compartment i)

10. KEGG R07404
   ATP + Aminoimidazole ribotide + HCO3- + H+ -> ADP + Orthophosphate + 5-Carboxyamino-1-(5-phospho-D-ribosyl)imidazole  (compartment i)

11. KEGG R07405
   5-Carboxyamino-1-(5-phospho-D-ribosyl)imidazole -> 1-(5-Phospho-D-ribosyl)-5-amino-4-imidazolecarboxylate  (compartment i)

12. KEGG R04591
   ATP + 1-(5-Phospho-D-ribosyl)-5-amino-4-imidazolecarboxylate + L-Aspartate -> ADP + Orthophosphate + 1-(5'-Phosphoribosyl)-5-amino-4-(N-succinocarboxamide)-imidazole  (compartment i)

13. KEGG R04559
   1-(5'-Phosphoribosyl)-5-amino-4-(N-succinocarboxamide)-imidazole -> Fumarate + 1-(5'-Phosphoribosyl)-5-amino-4-imidazolecarboxamide  (compartment i)

14. KEGG R06975
   Formate + ATP + 1-(5'-Phosphoribosyl)-5-amino-4-imidazolecarboxamide -> ADP + Orthophosphate + 1-(5'-Phosphoribosyl)-5-formamido-4-imidazolecarboxamide  (compartment i)

15. KEGG R01127
   1-(5'-Phosphoribosyl)-5-formamido-4-imidazolecarboxamide -> IMP + H2O  (compartment i)

16. KEGG R01135
   GTP + IMP + L-Aspartate -> GDP + Orthophosphate + N6-(1,2-Dicarboxyethyl)-AMP  (compartment i)

17. KEGG R01083
   N6-(1,2-Dicarboxyethyl)-AMP -> Fumarate + AMP  (compartment i)

18. KEGG R01130
   IMP + NAD+ + H2O -> Xanthosine 5'-phosphate + NADH + H+  (compartment i)

19. KEGG R01230
   ATP + Xanthosine 5'-phosphate + Ammonia -> AMP + Diphosphate + GMP  (compartment i)

20. KEGG R00332
   ATP + GMP -> ADP + GDP  (compartment i)

21. KEGG R01231
   ATP + Xanthosine 5'-phosphate + L-Glutamine + H2O -> AMP + Diphosphate + GMP + L-Glutamate  (compartment i)

22. KEGG R04560
   10-Formyltetrahydrofolate + 1-(5'-Phosphoribosyl)-5-amino-4-imidazolecarboxamide -> Tetrahydrofolate + 1-(5'-Phosphoribosyl)-5-formamido-4-imidazolecarboxamide  (compartment i)

23. KEGG R04209
   Aminoimidazole ribotide + CO2 -> 1-(5-Phospho-D-ribosyl)-5-amino-4-imidazolecarboxylate  (compartment i)